L-proline biosynthesis III in Dyadobacter sp. SG02
Subsystem of Dyadobacter_sp_SG02 (AuReMe/HoloInteract), a genome-scale metabolic model of Dyadobacter sp. SG02. It holds 3 reactions and 2 genes.

reaction | equation | compartment | EC | gene rule | PMID
Ornithine--oxo-glutarate aminotransferase | L-ornithine + 2-oxoglutarate <-> L-glutamate + L-glutamate-5-semialdehyde | cytosol | - | BMW93_RS23105 | -
L-glutamate 5-semialdehyde dehydratase (spontaneous) | H+ + H2O + (S)-1-pyrroline-5-carboxylate <-> L-glutamate-5-semialdehyde | cytosol | - | - | -
pyrroline-5-carboxylate reductase | (S)-1-pyrroline-5-carboxylate + NAD(P)H + 2 H+ -> L-proline + NAD(P)+ | cytosol | - | BMW93_RS23570 | -

Genes: BMW93_RS23105, BMW93_RS23570